One subsystem of 1496.17314.PATRIC.KEGGprot.bhi (csbl/cdifficile_diet_interactions), a genome-scale metabolic model of an organism or community that the file does not name: 19 reactions and 38 genes.
The model file names no subsystems; reactions are grouped by the subsystem or pathway that their identifiers have in BiGG, VMH, KEGG or MetaCyc, so a group may be only a fragment of its pathway.
Gene identifiers with a prefix, such as pdc:CDIF630_03000, appear to be sequence matches in KEGG and can belong to other species.

reaction | equation | compartment | EC | gene rule | PMID
2-Oxosuccinamate amidohydrolase | 2-Oxosuccinamate + H2O <=> NH3 + Oxaloacetate | cytosol | 3.5.1.-, 3.5.1.3 | pdc:CDIF630_03000 or pdc:CDIF630_00615 | -
2-Oxoglutaramate amidohydrolase | 2-Oxoglutaramate + H2O <=> NH3 + 2-Oxoglutarate | cytosol | 3.5.1.-, 3.5.1.111, 3.5.1.3 | pdc:CDIF630_03000 or pdc:CDIF630_00615 | -
Gaba Transaminase | 2-Oxoglutarate + GABA <=> L-Glutamate + 4-Oxobutanoate | cytosol | 2.6.1.19 | cdf:CD630_21580 | -
Glutamate-Ammonia Ligase | ATP + NH3 + L-Glutamate => ADP + Phosphate + L-Glutamine + H+ | cytosol | 6.3.1.2 | cdf:CD630_13430 | -
GLUN | H2O + L-Glutamine => NH3 + L-Glutamate | cytosol | 3.5.1.2, 3.5.1.38, 6.3.5.4 | cdc:CD196_3382 or hht:F506_08165 or cdf:CD630_05580 or cdf:CD630_35890 or haxi:HAALTHF_04080n or cdf:CD630_35880 or cdf:CD630_35910 | -
Glucosamine--Fructose-6-Phosphate Aminotransferase (Isomerizing) | L-Glutamine + D-fructose-6-phosphate <=> D-Glucosamine phosphate + L-Glutamate | cytosol | 2.6.1.16 | cdc:CD196_0132 or bprl:CL2_10100 or lfb:C1X05_09295 | -
GOGAT | NADP + 2 L-Glutamate <=> NADPH + 2-Oxoglutarate + L-Glutamine + H+ | cytosol | 1.4.1.13 | sva:SVA_2724 or fva:FV113G1_09890 or cdf:CD630_15370 or rev:HUE57_11660 or phx:KGNDJEFE_01414 | -
Glutamate Dehydrogenase 2 | H2O + NADP + L-Glutamate <=> NADPH + NH3 + 2-Oxoglutarate + H+ | cytosol | 1.4.1.3, 1.4.1.4 | sva:SVA_2724 or mbj:KQ51_01037 or fva:FV113G1_09890 or cdf:CD630_15370 or rev:HUE57_11660 or phx:KGNDJEFE_01414 | -
L-Glutamate:NAD+ oxidoreductase (deaminating) | H2O + NAD + L-Glutamate <=> NADH + NH3 + 2-Oxoglutarate + H+ | cytosol | 1.4.1.2, 1.4.1.3, 1.4.1.4 | cdf:CD630_01790 | -
AS | H2O + ATP + L-Aspartate + L-Glutamine => L-Asparagine + PPi + AMP + L-Glutamate + 2 H+ | cytosol | 6.3.5.4 | cdc:CD196_0376 or cdf:CD630_16320 | -
ASNN | H2O + L-Asparagine => NH3 + L-Aspartate | cytosol | 3.5.1.1, 3.5.1.38 | hht:F506_08165 or cdf:CD630_25160 or oan:Oant_0630 or lec:LGMK_02530 | -
L-Aspartate ammonia-lyase | L-Aspartate <=> NH3 + Fumarate | cytosol | 3.5.1.38, 4.3.1.1 | caby:Cabys_2095 or slr:L21SP2_1966 or nev:NTE_00759 | -
2-(Nomega-L-arginino)succinate arginine-lyase (fumarate-forming) | L-Argininosuccinate <=> L-Arginine + Fumarate | cytosol | 4.3.2.1 | cdf:CD630_25000 | -
L-ASPARTATE-OXIDASE-RXN | H2O + O2 + L-Aspartate => Oxaloacetate + NH3 + H2O2 | cytosol | 1.4.3.16, 1.4.3.2 | cdf:CD630_23710 | -
ARGSS | ATP + L-Aspartate + Citrulline => L-Argininosuccinate + PPi + AMP + 2 H+ | cytosol | 6.3.4.5 | cdf:CD630_17850 | -
L-Aspartate:ammonia ligase (AMP-forming) | ATP + NH3 + L-Aspartate => PPi + AMP + 2 H+ + L-Asparagine | cytosol | 6.3.1.1, 6.3.5.4 | cdf:CD630_26950 | -
Aspartate Racemase | L-Aspartate <=> D-Aspartate | cytosol | 5.1.1.13 | cdc:CD196_1898 or cdc:CD196_2111 | -
L-Aspartate 4-Carboxy-Lyase (L-Alanine-Forming) | L-Aspartate + H+ => CO2 + L-Alanine | cytosol | 4.1.1.12 | dor:Desor_4048 | -
Alanine--Glyoxylate Aminotransferase | L-Alanine + Glyoxalate <=> Pyruvate + Glycine | cytosol | 2.6.1.44 | pcl:Pcal_1612 or cex:CSE_12940 | -

Subsystem: Alanine, aspartate and glutamate metabolism